One subsystem of Gut microbiome atlas model msp_0455, a genome-scale metabolic model of Candidatus Gastranaerophilales sp1 (metagenomic species pangenome msp_0455): 16 reactions.
The model file names no subsystems; reactions are grouped by the subsystem or pathway that their identifiers have in BiGG, VMH, KEGG or MetaCyc, so a group may be only a fragment of its pathway.

- 2 NADP + CoA + Mevalonic acid ⇌ 2 NADPH + 2 H+ + HMG-CoA in the cytosol. (R)-Mevalonate:NADP+ oxidoreductase (CoA acylating) (EC 1.1.1.34), no gene assigned.
- ATP + 5-phosphomevalonate ⇌ ADP + 5-diphosphomevalonate in the cytosol. ATP:(R)-5-phosphomevalonate phosphotransferase (EC 2.7.4.2), no gene assigned.
- ATP + 5-diphosphomevalonate → ADP + Phosphate + CO2 + Isopentenyldiphosphate in the cytosol. ATP:(R)-5-diphosphomevalonate carboxy-lyase (dehydrating) (EC 4.1.1.33), no gene assigned.
- Isopentenyldiphosphate ⇌ DMAPP in the cytosol. Isopentenyl-diphosphate delta3-delta2-isomerase (EC 5.3.3.2), no gene assigned.
- Isopentenyldiphosphate + DMAPP → PPi + Geranyldiphosphate in the cytosol. Dimethylallyl-diphosphate:isopentenyl-diphosphate (EC 2.5.1.1, 2.5.1.10, 2.5.1.29), no gene assigned.
- Isopentenyldiphosphate + Geranyldiphosphate → PPi + Farnesyldiphosphate in the cytosol. Geranyl-diphosphate:isopentenyl-diphosphate geranyltrans-transferase (EC 2.5.1.1, 2.5.1.10, 2.5.1.29), no gene assigned.
- Isopentenyldiphosphate + Farnesyldiphosphate → PPi + Geranylgeranyl diphosphate in the cytosol. trans,trans-Farnesyl-diphosphate:isopentenyl-diphosphate (EC 2.5.1.29), no gene assigned.
- 3 Isopentenyldiphosphate + Farnesyldiphosphate → 3 PPi + all-trans-Hexaprenyl diphosphate in the cytosol. Hexaprenyl-pyrophosphate-synthase (EC 2.5.1.83), no gene assigned.
- 7 Isopentenyldiphosphate + trans,trans,cis-Geranylgeranyl diphosphate → 7 PPi + Bactoprenyl diphosphate in the cytosol. di-trans,poly-cis-Decaprenyl-diphosphate:isopentenyl-diphosphate (EC 2.5.1.31), no gene assigned.
- CTP + 2-C-methyl-D-erythritol4-phosphate ⇌ PPi + 4--cytidine5-diphospho-2-C-methyl-D-erythritol in the cytosol. CTP: 2-C-Methyl-D-erythritol 4-phosphate cytidylyltransferase (EC 2.7.7.60), no gene assigned.
- ATP + 4--cytidine5-diphospho-2-C-methyl-D-erythritol ⇌ ADP + 2-phospho-4--cytidine5-diphospho-2-C-methyl-D-erythritol in the cytosol. ATP: 4-(Cytidine 5'-diphospho)-2-C-methyl-D-erythritol (EC 2.7.1.148), no gene assigned.
- CMP + 2-C-methyl-D-erythritol2-4-cyclodiphosphate → 2-phospho-4--cytidine5-diphospho-2-C-methyl-D-erythritol in the cytosol. 2-Phospho-4-(cytidine 5'-diphospho)-2-C-methyl-D-erythritol (EC 4.6.1.12), no gene assigned.
- NADP + 2-C-methyl-D-erythritol4-phosphate ⇌ NADPH + H+ + 1-deoxy-D-xylulose5-phosphate in the cytosol. 1-Deoxy-D-xylulose-5-phosphate isomeroreductase (EC 1.1.1.267), no gene assigned.
- 2-C-methyl-D-erythritol2-4-cyclodiphosphate + 2 Reducedferredoxin ⇌ H2O + 1-Hydroxy-2-methyl-2-butenyl 4-diphosphate + 2 Oxidizedferredoxin in the cytosol. (E)-4-hydroxy-3-methylbut-2-en-1-yl-diphosphate:oxidized ferredoxinoxidoreductase (hydrating) (EC 1.17.7.1), no gene assigned.
- NADPH + H+ + 1-Hydroxy-2-methyl-2-butenyl 4-diphosphate → H2O + NADP + Isopentenyldiphosphate in the cytosol. isopentenyl-diphosphate:NAD(P)+ oxidoreductase (EC 1.17.1.2), no gene assigned.
- NADH + H+ + 1-Hydroxy-2-methyl-2-butenyl 4-diphosphate → H2O + NAD + DMAPP in the cytosol. 1-hydroxy-2-methyl-2-(E)-butenyl 4-diphosphate reductase (dmpp) (EC 1.17.1.2), no gene assigned.

Subsystem: Terpenoid backbone biosynthesis